Path2Models BMID000000140590: Reactions with no subsystem
Organism: Methylobacterium extorquens (strain CM4 / NCIMB 13688)
22 reactions and 59 genes.

reaction | equation | compartment | EC | gene rule | PMID
MNXR56677_i: succinate:acceptor oxidoreductase | AH2 + fumarate(2-) <-> succinate(2-) + an oxidized electron acceptor | intracellular | 1.3.99.1 | Mchl_3892 or Mchl_3893 or Mchl_3894 or Mchl_3896 | -
MNXR15065_i: R02508 | H(+) + succinate(2-) + cystathionine <-> L-cysteine zwitterion + O-succinyl-L-homoserinate(1-) | intracellular | 2.5.1.48 | Mchl_3084 | -
MNXR15807_i: O3-acetyl-L-serine:thiosulfate 2-amino-2-carboxyethyltransferase (reducing, L-cysteine-forming) | H(+) + thioredoxin + trioxidosulfanidosulfate(1-) + O-acetyl-L-serine zwitterion <-> thioredoxin disulfide + acetate + L-cysteine zwitterion + HSO(3)(-) | intracellular | 2.5.1.47, 2.5.1.49, 4.2.99.8 | Mchl_0204 or Mchl_0937 or Mchl_1666 or Mchl_2764 or Mchl_3654 or Mchl_5065 | -
MNXR1171_i: citrate oxaloacetate-lyase (forming acetate from the pro-S carboxymethyl group of citrate) | citrate <-> acetate + oxaloacetate | intracellular | 4.1.3.6 | Mchl_2424 or Mchl_5145 | -
MNXR15891_i: R05062 | prop-2-ynal + pyrroloquinoline quinol(3-) <-> prop-2-yn-1-ol + pyrroloquinoline quinone | intracellular | 1.1.2.8, 1.1.99.8 | Mchl_1540 | -
MNXR15207_i: 2-Propyn-1-al:NAD+ oxidoreductase | H2O + prop-2-ynal + NAD(+) <-> 2 H(+) + NADH(2-) + propynoate | intracellular | 1.2.1.3 | Mchl_3732 | -
MNXR4132_i: pyruvate:NAD+ 2-oxidoreductase (CoA-acetylating) | CoA + pyruvate + NAD(+) <-> NADH(2-) + CO(2) + acetyl-CoA(4-) | intracellular | 1.2.1.-, 1.2.1.51, 1.2.4.1, 1.8.1.4, 2.3.1.12 | Mchl_1930 or Mchl_3014 or Mchl_3015 or Mchl_3017 or Mchl_3018 or Mchl_4448 | -
MNXR48676_i: Acetyl-CoA:carbon-dioxide ligase (ADP-forming) | acetyl-CoA(4-) + Carboxybiotin-carboxyl-carrier protein <-> malonyl-CoA(5-) + Holo-[carboxylase] | intracellular | 6.4.1.2 | Mchl_1224 or Mchl_1225 or Mchl_4909 or Mchl_5198 | -
MNXR48675_i: biotin-carboxyl-carrier-protein:carbon-dioxide ligase (ADP-forming) | ATP + bicarbonate + Holo-[carboxylase] <-> Carboxybiotin-carboxyl-carrier protein + ADP + phosphate | intracellular | 6.3.4.14 | Mchl_1225 or Mchl_1224 or Mchl_4909 or Mchl_5198 | -
R10219_i: Tetrahydrosarcinapterin + Acetyl-CoA <=> 5-Methyl-H4SPT + CoA + CO | 5,6,7,8-tetrahydrosarcinapterin + acetyl-CoA(4-) <-> 5-methyltetrahydrosarcinapterin(4-) + CoA + carbon monoxide(1+) | intracellular | 2.3.1.- | Mchl_1451 or Mchl_1452 or Mchl_1453 | -
MNXR595_i: 2-Oxoglutarate dehydrogenase complex | CoA + 2-oxoglutarate + NAD(+) <-> NADH(2-) + CO(2) + succinyl-CoA(5-) | intracellular | 1.2.1.52, 1.2.4.2, 1.8.1.4, 2.3.1.61 | Mchl_1928 or Mchl_1929 or Mchl_1930 or Mchl_3018 or Mchl_4448 | -
MNXR48458_i: 2-oxoglutarate:[dihydrolipoyllysine-residue succinyltransferase]-lipoyllysine 2-oxidoreductase (decarboxylating, acceptor-succinylating) | 2 H(+) + 2-oxoglutarate + Enzyme N6-(lipoyl)lysine <-> CO(2) + [Dihydrolipoyllysine-residue succinyltransferase] S-succinyldihydrolipoyllysine | intracellular | 1.2.4.2 | Mchl_1928 or Mchl_1929 or Mchl_1930 or Mchl_3018 or Mchl_4448 | -
MNXR55423_i: R09094 | H(+) + formate <-> CO(2) + H2 | intracellular | - | Mchl_0421 or Mchl_0422 or Mchl_0423 or Mchl_4867 or Mchl_4869 or Mchl_4870 or Mchl_5043 | -
MNXR5662_i: RXN-13158.c | NAD(+) + (2R,3S)-3-isopropylmalate(2-) <-> NADH(2-) + CO(2) + 4-methyl-2-oxopentanoate | intracellular | 1.1.1.85 | Mchl_2747 | -
MNXR4427_i: methanol:hydrogen-peroxide oxidoreductase | 2 H2O + formaldehyde <-> methanol + hydrogen peroxide | intracellular | 1.11.1.21, 1.11.1.6, 1.11.1.7 | Mchl_0174 or Mchl_0333 or Mchl_2589 or Mchl_3534 or Mchl_4515 or Mchl_4518 or Mchl_4508 or Mchl_4509 or Mchl_4510 or Mchl_4511 or Mchl_4512 or Mchl_4516 or Mchl_4517 | -
MNXR14767_i: Cystathionine L-homocysteine-lyase (deaminating) | H2O + cystathionine <-> homocysteine zwitterion + NH4(+) + pyruvate | intracellular | 4.4.1.8 | Mchl_4622 | -
MNXR56370_i: 2-Acetolactate pyruvate-lyase (carboxylating) | pyruvate + 2-Hydroxyethyl-ThPP <-> H(+) + 2-acetyllactate + Thiamine diphosphate | intracellular | 2.2.1.6 | Mchl_5061 or Mchl_5349 or Mchl_5351 | -
MNXR30608_i: citrate hydroxymutase | isocitrate(3-) <-> citrate | intracellular | 4.2.1.3 | Mchl_2862 | -
MNXR6217_i: 3-isopropylmalate dehydratase | (2S)-2-isopropylmalate(2-) <-> (2R,3S)-3-isopropylmalate(2-) | intracellular | 4.2.1.33 | Mchl_4757 or Mchl_0340 | -
BIOMASS_REACTION | glycine + L-tyrosine zwitterion + L-aspartate(1-) + L-lysinium(1+) + L-threonine zwitterion + L-isoleucine zwitterion + L-leucine zwitterion + L-valine zwitterion + L-argininium(1+) + L-asparagine zwitterion + glutamate(1-) + L-glutamine zwitterion + L-proline + L-histidine zwitterion + L-alanine zwitterion + L-serine + L-cysteine zwitterion + L-methionine zwitterion + L-phenylalanine + L-tryptophan zwitterion + AMP + GMP(3-) + CMP + UMP(2-) + dAMP + dGMP(2-) + dCMP(2-) + dTMP + glycogen + ATP -> ADP + phosphate + biomass | biomass | - | - | -
MNXR17319_i: R07465 | 2-iminoacetate + C15815 + L-tyrosine zwitterion <-> 4-methyl-5-(2-phosphonatooxyethyl)thiazole(2-) | intracellular | - | Mchl_0614 | -
MNXR17318_i: R07464 | 4-methyl-5-(2-phosphonatooxyethyl)thiazole(2-) <-> C15815 + 1-deoxy-D-xylulose 5-phosphate(2-) + L-tyrosine zwitterion | intracellular | - | Mchl_0614 | -

Genes: Mchl_3892, Mchl_3893, Mchl_3894, Mchl_3896, Mchl_2424, Mchl_5145, Mchl_1225, Mchl_1224, Mchl_4909, Mchl_5198, Mchl_0204, Mchl_0937, Mchl_1666, Mchl_2764, Mchl_3654, Mchl_5065, Mchl_1540, Mchl_3732, Mchl_5061, Mchl_5349, Mchl_5351, Mchl_0174, Mchl_0333, Mchl_2589, Mchl_3534, Mchl_4515, Mchl_4518, Mchl_4508, Mchl_4509, Mchl_4510, Mchl_4511, Mchl_4512, Mchl_4516, Mchl_4517, Mchl_1451, Mchl_1452, Mchl_1453, Mchl_0614, Mchl_3084, Mchl_4622, Mchl_2862, Mchl_1930, Mchl_3014, Mchl_3015, Mchl_3017, Mchl_3018, Mchl_4448, Mchl_1928, Mchl_1929, Mchl_0421, Mchl_0422, Mchl_0423, Mchl_4867, Mchl_4869, Mchl_4870, Mchl_5043, Mchl_2747, Mchl_4757, Mchl_0340